242619.8 (emmamglass/PATHGENN): Phenylalanine metabolism
Organism: Porphyromonas gingivalis W83
6 reactions and 10 genes.
The model file names no subsystems; reactions are grouped by the subsystem or pathway that their identifiers have in BiGG, VMH, KEGG or MetaCyc, so a group may be only a fragment of its pathway.
Gene identifiers with a prefix, such as metz:METMT2_0222, appear to be sequence matches in KEGG and can belong to other species.

- Phenylpyruvate + L-Glutamate <-> L-Phenylalanine + 2-Oxoglutarate in the cytosol. Phenylalanine Transaminase (EC 2.6.1.1, 2.6.1.5, 2.6.1.57), encoded by metz:METMT2_0222 or mdv:C5Q96_00430.
- (3S)-3-Hydroxyadipyl-CoA + NAD <-> 3-Oxoadipyl-CoA + NADH + H+ in the cytosol. 3-Hydroxyadipyl-Coa Dehydrogenase (EC 1.1.1.157, 1.1.1.35), encoded by pgi:PG_1080.
- Caffeoyl-CoA + S-Adenosyl-L-methionine <-> Feruloyl-CoA + S-Adenosyl-homocysteine + H+ in the cytosol. Caffeoyl-CoA O-methyltransferase (EC 2.1.1.104), encoded by pgn:PGN_0387.
- 2-Phenylacetamide + H2O + H+ <-> NH3 + PACT in the cytosol. 2-phenylacetamide amidohydrolase (EC 3.5.1.4), encoded by lagg:B0E33_10030 or vei:Veis_0353.
- CoA + PACT + ATP -> Phenylacetyl-CoA + PPi + AMP + 2 H+ in the cytosol. Phenylacetate-Coa Ligase (EC 6.2.1.30), encoded by dba:Dbac_1405 or pgi:PG_0111 or dwd:DSCW_47150.
- NADPH + O2 + H+ + Phenylacetyl-CoA -> 2-(1,2-Epoxy-1,2-dihydrophenyl)acetyl-CoA + H2O + NADP in the cytosol. Phenylacetyl-Coa:Oxygen Oxidoreductase (1,2-Epoxidizing) (EC 1.14.13.149), encoded by rti:DC20_18155.